Folate biosynthesis in Acetivibrio thermocellus ATCC 27405
Subsystem of KBase model GCF_000015865.1, a genome-scale metabolic model of Acetivibrio thermocellus ATCC 27405. It holds 13 reactions and 10 genes.
The model file names no subsystems; reactions are grouped by the subsystem or pathway that their identifiers have in BiGG, VMH, KEGG or MetaCyc, so a group may be only a fragment of its pathway.

1. chorismate:L-glutamine aminotransferase, EC 2.6.1.85
   L-Glutamine + Chorismate <=> L-Glutamate + ADC  (cytosol)
   Genes: CTHE_RS04520 or CTHE_RS04520 or (CTHE_RS00130 and CTHE_RS00125 and CTHE_RS00135)

2. 7,8-dihydropteroate:L-glutamate ligase (ADP-forming), EC 6.3.2.12, 6.3.2.17
   ATP + L-Glutamate + Dihydropteroate => ADP + Phosphate + H+ + Dihydrofolate  (cytosol)
   Genes: CTHE_RS07190

3. Tetrahydrofolate:L-glutamate gamma-ligase (ADP-forming), EC 6.3.2.17
   ATP + L-Glutamate + Tetrahydrofolate => ADP + Phosphate + H+ + THF-L-glutamate  (cytosol)
   Genes: CTHE_RS07190

4. 4-amino-4-deoxychorismate pyruvate-lyase, EC 4.1.3.38
   ADC => Pyruvate + H+ + ABEE  (cytosol)
   Genes: CTHE_RS00145

5. 2-amino-4-hydroxy-6-hydroxymethyl-7,8-dihydropteridine-diphosphate:4-aminobenzoate 2-amino-4-hydroxydihydropteridine-6-methenyltransferase, EC 2.5.1.15
   ABEE + 2-Amino-4-hydroxy-6-hydroxymethyl-7-8-dihydropteridinediphosphate => PPi + H+ + Dihydropteroate  (cytosol)
   Genes: folP

6. 2-amino-4-hydroxy-6-hydroxymethyl-7,8-dihydropteridine:4-aminobenzoate 2-amino-4-hydroxydihydropteridine-6-methenyltransferase, EC 2.5.1.15
   ABEE + 6-hydroxymethyl dihydropterin <=> H2O + Dihydropteroate  (cytosol)
   Genes: folP

7. GTP 8,9-hydrolase, EC 3.5.4.16
   H2O + GTP => Formamidopyrimidine nucleoside triphosphate  (cytosol)
   Genes: folE

8. formamidopyrimidine nucleoside triphosphate amidohydrolase, EC 3.5.4.16
   H2O + Formamidopyrimidine nucleoside triphosphate <=> Formate + H+ + 2,5-Diaminopyrimidine nucleoside triphosphate  (cytosol)
   Genes: folE

9. 2,5-Diaminopyrimidine nucleoside triphosphate mutase, EC 3.5.4.16
   2,5-Diaminopyrimidine nucleoside triphosphate <=> 2,5-Diamino-6-(5'-triphosphoryl-3',4'-trihydroxy-2'-oxopentyl)- amino-4-oxopyrimidine  (cytosol)
   Genes: folE

10. 2-Amino-4-hydroxy-6-(erythro-1,2,3-trihydroxypropyl) dihydropteridine triphosphate hydrolase, EC 3.5.4.16
   2,5-Diamino-6-(5'-triphosphoryl-3',4'-trihydroxy-2'-oxopentyl)- amino-4-oxopyrimidine => H2O + 7,8-Dihydroneopterin 3'-triphosphate  (cytosol)
   Genes: folE

11. 2-Amino-4-hydroxy-6-(erythro-1,2,3-trihydroxypropyl) dihydropteridine triphosphate phosphohydrolase (alkaline optimum), EC 3.1.3.1
   3 H2O + 7,8-Dihydroneopterin 3'-triphosphate => 3 Phosphate + 3 H+ + Dihydroneopterin  (cytosol)

12. 2-amino-4-hydroxy-6-(D-erythro-1,2,3-trihydroxypropyl)-7,8-dihydropteridine glycolaldehyde-lyase, EC 4.1.2.25
   Dihydroneopterin <=> Glycolaldehyde + 6-hydroxymethyl dihydropterin  (cytosol)
   Genes: folB

13. ATP:2-amino-4-hydroxy-6-hydroxymethyl-7,8-dihydropteridine 6'-pyrophosphotransferase, EC 2.7.6.3
   ATP + 6-hydroxymethyl dihydropterin <=> AMP + H+ + 2-Amino-4-hydroxy-6-hydroxymethyl-7-8-dihydropteridinediphosphate  (cytosol)
   Genes: folK

Genes: folP, folB, folE, folK, CTHE_RS00145, CTHE_RS04520, CTHE_RS00130, CTHE_RS00125, CTHE_RS00135, CTHE_RS07190